iCyp752 (Fxe/biomodels): Ubiquinone and other terpenoid-quinone biosynthesis
Organism: an organism or community that the file does not name
11 reactions and 16 genes.
The model file names no subsystems; reactions are grouped by the subsystem or pathway that their identifiers have in BiGG, VMH, KEGG or MetaCyc, so a group may be only a fragment of its pathway.

- Chorismate <=> Isochorismate in the cytosol. Chorismate hydroxymutase (EC 5.4.99.6), encoded by PCC8801_1520.
- 2-Oxoglutarate + H+ + Isochorismate => CO2 + 2-Succinyl-5-enolpyruvyl-6-hydroxy-3-cyclohexene-1-carboxylate in the cytosol. 2-succinyl-5-enolpyruvyl-6-hydroxy-3-cyclohexene-1-carboxylate (EC 2.2.1.9), encoded by PCC8801_1000.
- 2-Succinyl-5-enolpyruvyl-6-hydroxy-3-cyclohexene-1-carboxylate => Pyruvate + SHCHC in the cytosol. 2-succinyl-6-hydroxy-2,4-cyclohexadiene-1-carboxylate synthase (EC 4.2.99.20), encoded by PCC8801_3091.
- SHCHC => H2O + Succinylbenzoate in the cytosol. O-succinylbenzoate-CoA synthase (EC 4.2.1.113), encoded by PCC8801_1207.
- ATP + CoA + Succinylbenzoate => PPi + AMP + Succinylbenzoyl-CoA in the cytosol. O-Succinylbenzoate:CoA ligase (AMP-forming) (EC 6.2.1.26), encoded by PCC8801_1206.
- 2-Oxoglutarate + L-Tyrosine <=> L-Glutamate + p-hydroxyphenylpyruvate in the cytosol. L-Tyrosine:2-oxoglutarate aminotransferase (EC 2.6.1.5), encoded by PCC8801_2331 or PCC8801_1472 or PCC8801_1196.
- O2 + p-hydroxyphenylpyruvate => CO2 + Homogentisate in the cytosol. 4-Hydroxyphenylpyruvate:oxygen oxidoreductase (EC 1.13.11.27), encoded by PCC8801_3411.
- NAD + 1-4-Dihydroxy-2-naphthoate + Phytyl diphosphate <=> NADH + CO2 + PPi + Demethylphylloquinone in the cytosol. 1,4-dihydroxy-2-naphthoate phytyltransferase (EC 2.5.1.-), encoded by PCC8801_1521.
- S-Adenosyl-L-methionine + Demethylphylloquinone => H+ + S-Adenosyl-homocysteine + Vitamin K1 in the cytosol. demethylphylloquinone methyltransferase (EC 2.1.1.-), encoded by PCC8801_2376 or PCC8801_2205 or PCC8801_2363 or PCC8801_2084 or PCC8801_2496.
- S-Adenosyl-L-methionine + gamma-Tocopherol => H+ + S-Adenosyl-homocysteine + Vitamin E in the cytosol. S-adenosyl-L-methionine:gamma-tocopherol 5-O-methyltransferase (EC 2.1.1.95), encoded by PCC8801_0328.
- S-Adenosyl-L-methionine + delta-Tocopherol => H+ + S-Adenosyl-homocysteine + beta-Tocopherol in the cytosol. rxn07335 (EC 2.1.1.95), encoded by PCC8801_0328.

Genes: PCC8801_1520, PCC8801_1206, PCC8801_1207, PCC8801_1000, PCC8801_3411, PCC8801_2331, PCC8801_1472, PCC8801_1196, PCC8801_1521, PCC8801_2376, PCC8801_2205, PCC8801_2363, PCC8801_2084, PCC8801_2496, PCC8801_3091, PCC8801_0328